sucrose biosynthesis II in Edwardsiella ictaluri
Subsystem of Edwardsiella_ictaluri_Metacyc (JunGeng/Microbiota-D3), a genome-scale metabolic model of Edwardsiella ictaluri. It holds 4 reactions and 7 genes.

1. glucokinase;alpha-D-glucopyranose 6-kinase;ATP:D-glucose 6-phosphotransferase;hexokinase, EC 2.7.1.1, 2.7.1.2
   ATP + D-Glucose -> ADP + D-glucose-6-phosphate + H+  (system)
   Genes: glk or mlc or nagC

2. phosphoglucomutase;alpha-phosphoglucomutase, EC 5.4.2.2
   alpha-D-glucopyranose 1-phosphate <-> D-glucose-6-phosphate  (system)
   Genes: pgm

3. phosphohexose isomerase;phosphoglucose isomerase;glucose-6-phosphate isomerase;Glucose-6-phosphate isomerase;glucose 6-phosphate isomerase, EC 5.3.1.9
   D-glucose-6-phosphate <-> beta-D-fructofuranose 6-phosphate  (system)
   Genes: pgi

4. UTP-glucose-1-phosphate uridylyltransferase;UTP--glucose-1-phosphate uridylyltransferase;UDP-glucose pyrophosphorylase;UTPmdashglucose-1-phosphate uridylyltransferase;UTP:glucose-1-phosphate uridylyltransferase;UDP-galactose/glucose pyrophosphorylase;UDP-D-glucose pyrophosphorylase, EC 2.7.7.64, 2.7.7.9
   alpha-D-glucopyranose 1-phosphate + H+ + UTP <-> UDP-alpha-D-glucose + diphosphate  (system)
   Genes: DB741_RS06005 or galU
   Evidence: PMID 16829585